Purine metabolism in Rickettsia rickettsii str. Hauke
Subsystem of Path2Models BMID000000140634, a genome-scale metabolic model of Rickettsia rickettsii str. Hauke. It holds 27 reactions and 23 genes.
The model assigns no subsystems; reactions are grouped by the KEGG pathway of their KEGG reaction, so a group may be only a fragment of its pathway. Arrows are two-way because the pipeline did not curate directions.

- H(+) + AMP + 5-phosphoribosyl diphosphate <=> ATP + D-ribose 5-phosphate in the intracellular. ATP:D-ribose-5-phosphate diphosphotransferase (EC 2.7.6.1), encoded by RPM_00725. KEGG R01049.
- H(+) + (2S)-2-[5-amino-1-(5-O-phosphonato-beta-D-ribosyl)imidazole-4-carboxamido]succinate + ADP + phosphate <=> ATP + L-aspartate(1-) + 5-amino-1-(5-phosphonato-D-ribosyl)imidazole-4-carboxylate in the intracellular. 1-(5-Phosphoribosyl)-5-amino-4-carboxyimidazole:L-aspartate ligase (ADP-forming) (EC 6.3.2.6), encoded by RPM_01645. KEGG R04591.
- ATP + ADP <=> ATP + ADP in the intracellular. ATP:ADP phosphatransferase (EC 2.4.2.12, 2.7.4.6, 3.6.4.10), encoded by RPM_00505. KEGG R00124.
- thioredoxin + ADP <=> thioredoxin disulfide + H2O + dADP in the intracellular. 2'-Deoxyadenosine 5'-diphosphate:oxidized-thioredoxin 2'-oxidoreductase (EC 1.17.4.1), encoded by RPM_03655 or RPM_03665. KEGG R02017.
- ATP + dADP <=> dATP + ADP in the intracellular. ATP:dADP phosphotransferase (EC 2.7.4.6), encoded by RPM_00505. KEGG R01137.
- diphosphate(3-) + DNA <=> dATP + DNA in the intracellular. Deoxyadenosine 5'-triphosphate:DNA deoxynucleotidyltransferase (DNA-directed) (EC 2.7.7.7), encoded by RPM_01205 or RPM_01350 or RPM_03255 or RPM_06195 or RPM_06610 or RPM_06650 or RPM_07330 or RPM_07415. KEGG R00375.
- pyruvate + dATP <=> H(+) + dADP + phosphoenolpyruvate in the intracellular. dATP:pyruvate 2-O-phosphotransferase (EC 2.7.1.40), encoded by RPM_00505. KEGG R01138.
- dADP + ADP <=> ATP + dAMP in the intracellular. ATP:dAMP phosphotransferase (EC 2.7.4.11, 2.7.4.3), encoded by RPM_05485. KEGG R01547.
- pyruvate + ATP <=> H(+) + ADP + phosphoenolpyruvate in the intracellular. ATP:pyruvate 2-O-phosphotransferase (EC 2.7.1.40), encoded by RPM_00505. KEGG R00200.
- H(+) + pyruvate + GTP <=> H(+) + GDP(2-) + phosphoenolpyruvate in the intracellular. GTP:pyruvate 2-O-phosphotransferase (EC 2.7.1.40), encoded by RPM_00505. KEGG R00430.
- thioredoxin + GDP(2-) <=> thioredoxin disulfide + H2O + dGDP in the intracellular. 2'-Deoxyguanosine 5'-diphosphate:oxidized-thioredoxin 2'-oxidoreductase (EC 1.17.4.1), encoded by RPM_03655 or RPM_03665. KEGG R02019.
- dGDP + ADP <=> ATP + dGMP(2-) in the intracellular. ATP:dGMP phosphotransferase (EC 2.7.4.12, 2.7.4.8), encoded by RPM_06555. KEGG R02090.
- H(+) + ATP + dGDP <=> dGTP(3-) + ADP in the intracellular. ATP:dGDP phosphotransferase (EC 2.7.4.6), encoded by RPM_00505. KEGG R01857.
- diphosphate(3-) + DNA <=> dGTP(3-) + DNA in the intracellular. Deoxyguanosine 5'-triphosphate:DNA deoxynucleotidyltransferase (DNA-directed) (EC 2.7.7.7), encoded by RPM_01205 or RPM_01350 or RPM_03255 or RPM_06195 or RPM_06610 or RPM_06650 or RPM_07330 or RPM_07415. KEGG R00376.
- H2O + dGTP(3-) <=> H(+) + triphosphate(4-) + 2'-deoxyguanosine in the intracellular. dGTP triphosphohydrolase (EC 3.1.5.1), encoded by RPM_00565. KEGG R01856.
- pyruvate + dGTP(3-) <=> H(+) + dGDP + phosphoenolpyruvate in the intracellular. dGTP:pyruvate 2-O-phosphotransferase (EC 2.7.1.40), encoded by RPM_00505. KEGG R01858.
- H(+) + GMP(3-) + ATP <=> GDP(2-) + ADP in the intracellular. ATP:GMP phosphotransferase (EC 2.7.4.8), encoded by RPM_06555. KEGG R00332.
- A 3'-phosphopolynucleotide + phosphate <=> GDP(2-) + A 3'-phosphopolynucleotide in the intracellular. polyribonucleotide:phosphate guanylyltransferase (EC 2.7.7.8), encoded by RPM_03730. KEGG R00439.
- A 3'-phosphopolynucleotide + phosphate <=> A 3'-phosphopolynucleotide + ADP in the intracellular. polyribonucleotide:phosphate adenylyltransferase (EC 2.7.7.8), encoded by RPM_03730. KEGG R00437.
- ATP + A 3'-phosphopolynucleotide <=> diphosphate(3-) + A 3'-phosphopolynucleotide in the intracellular. ATP:polynucleotide adenylyltransferase (EC 2.7.7.19, 2.7.7.48, 2.7.7.6), encoded by RPM_01025 or RPM_01030 or RPM_04900 or RPM_05470. KEGG R00435.
- A 3'-phosphopolynucleotide + GTP <=> diphosphate(3-) + A 3'-phosphopolynucleotide in the intracellular. GTP:RNA guanylyltransferase (DNA-directed) (EC 2.7.7.48, 2.7.7.6), encoded by RPM_01025 or RPM_01030 or RPM_04900 or RPM_05470. KEGG R00441.
- H(+) + GTP + ADP <=> ATP + GDP(2-) in the intracellular. ATP:GDP phosphotransferase (EC 2.7.4.6, 2.7.4.8), encoded by RPM_00505. KEGG R00330.
- AMP + ATP <=> 2 ADP in the intracellular. ATP:AMP phosphotransferase (EC 2.7.4.3), encoded by RPM_05485. KEGG R00127.
- H(+) + ATP + IDP <=> ITP(3-) + ADP in the intracellular. ATP:IDP phosphotransferase (EC 2.7.4.6), encoded by RPM_00505. KEGG R00722.
- 2 H(+) + guanosine 3',5'-bis(diphosphate) + phosphate <=> H(+) + guanosine 3'-diphosphate 5'-triphosphate + H2O in the intracellular. guanosine 3'-diphosphate 5'-triphosphate 5'-phosphohydrolase (EC 3.6.1.11, 3.6.1.40), encoded by RPM_02205. KEGG R03409.
- dIDP + ATP <=> dITP + ADP in the intracellular. ATP:dIDP phosphotransferase (EC 2.7.4.6), encoded by RPM_00505. KEGG R03530.
- H(+) + 3'-phosphoadenosine-5'-phosphosulfate + ADP <=> adenosine 5'-phosphosulfate + ATP in the intracellular. ATP:adenylylsulfate 3'-phosphotransferase (EC 2.7.1.25), encoded by RPM_02245. KEGG R00509.